Unassigned in Escherichia coli P0304777 3
Subsystem of AGORA2 Escherichia coli P0304777 3, a genome-scale metabolic model of Escherichia coli P0304777 3, version 2.01. It holds 5 reactions and 3 genes.

1. Propanoate:CoA ligase (AMP-forming) irreversible
   ATP + H+ + Propionate => Propinol adenylate + Diphosphate  (cytosol)
   Genes: ECP03047773_RS01845

2. Propinol Adenylate:Coa Ligase (AMP-Forming) Ec:6.2.1.17 Ec:6.2.1.1
   Propinol adenylate + CoA <=> AMP + H+ + Propanoyl-CoA  (cytosol)
   Genes: ECP03047773_RS01845

3. ATP:(R)-Glycerate 3-Phosphotransferase Ec:2.7.1.31
   ATP + D-glycerate => 3-Phospho-D-glycerate + ADP + H+  (cytosol)
   Genes: ECP03047773_RS19870

4. Isocitrate:NADP+ Oxidoreductase (Decarboxylating) Ec:1.1.1.42
   Isocitrate + NADP+ <=> oxalatosuccinate(3-) + H+ + NADPH  (cytosol)
   Genes: ECP03047773_RS16885

5. Oxalosuccinate:NADP+ Oxidoreductase (Decarboxylating) Ec:1.1.1.42
   oxalatosuccinate(3-) + H+ => 2-Oxoglutarate + CO2  (cytosol)
   Genes: ECP03047773_RS16885